One subsystem of Listeria_monocytogenes_Finland_1988 (opencobra/cobratoolbox), a genome-scale metabolic model of Listeria monocytogenes: 4 reactions and 4 genes.

1. Adenine Phosphoribosyltransferase, EC 2.4.2.7, 2.4.2.8
   Adenine + 5-Phospho-alpha-D-ribose 1-diphosphate => AMP + Diphosphate  (cytosol)
   Genes: 393127.9.peg.1533

2. Guanine Phosphoribosyltransferase, EC 2.4.2.22, 2.4.2.7, 2.4.2.8
   Guanine + 5-Phospho-alpha-D-ribose 1-diphosphate => GMP + Diphosphate  (cytosol)
   Genes: 393127.9.peg.230

3. Hypoxanthine Phosphoribosyltransferase (Hypoxanthine), EC 2.4.2.8
   Hypoxanthine + 5-Phospho-alpha-D-ribose 1-diphosphate => IMP + Diphosphate  (cytosol)
   Genes: 393127.9.peg.230

4. uracil phosphoribosyltransferase, EC 2.4.2.9
   5-Phospho-alpha-D-ribose 1-diphosphate + uracil => Diphosphate + UMP  (cytosol)
   Genes: (393127.9.peg.2506 or 393127.9.peg.1857) and 393127.9.peg.1857

Subsystem: Nucleotide salvage pathway